A KEGG organism pathway
Organism: Pseudarthrobacter chlorophenolicus (Prokaryotes > Bacteria > Actinomycetota > Pseudarthrobacter)
Derived from the reference map by orthology, which does not show that the pathway is active here.

Reaction sequence 1
(1) D-Fructose 6-phosphate => D-Glucosamine 6-phosphate. L-Glutamine + D-Fructose 6-phosphate <=> L-Glutamate + D-Glucosamine 6-phosphate (R00768, EC 2.6.1.16). Catalysed by glutamine---fructose-6-phosphate transaminase (isomerizing): Achl_2621.
(2) D-Glucosamine 6-phosphate => alpha-D-Glucosamine 1-phosphate. alpha-D-Glucosamine 1-phosphate <=> D-Glucosamine 6-phosphate (R02060, EC 5.4.2.10). Catalysed by phosphoglucosamine mutase: Achl_2625.
(3) alpha-D-Glucosamine 1-phosphate => N-Acetyl-alpha-D-glucosamine 1-phosphate. Acetyl-CoA + alpha-D-Glucosamine 1-phosphate <=> CoA + N-Acetyl-alpha-D-glucosamine 1-phosphate (R05332, EC 2.3.1.157). Catalysed by bifunctional UDP-N-acetylglucosamine pyrophosphorylase / glucosamine-1-phosphate N-acetyltransferase: Achl_1287.
(4) N-Acetyl-alpha-D-glucosamine 1-phosphate => UDP-N-acetyl-alpha-D-glucosamine. UTP + N-Acetyl-alpha-D-glucosamine 1-phosphate <=> Diphosphate + UDP-N-acetyl-alpha-D-glucosamine (R00416, EC 2.7.7.23). Catalysed by bifunctional UDP-N-acetylglucosamine pyrophosphorylase / glucosamine-1-phosphate N-acetyltransferase: Achl_1287.
(5) UDP-N-acetyl-alpha-D-glucosamine => UDP-N-acetyl-3-(1-carboxyvinyl)-D-glucosamine. Phosphoenolpyruvate + UDP-N-acetyl-alpha-D-glucosamine <=> UDP-N-acetyl-3-(1-carboxyvinyl)-D-glucosamine + Orthophosphate (R00660, EC 2.5.1.7). Catalysed by UDP-N-acetylglucosamine 1-carboxyvinyltransferase: Achl_2254, Achl_3647.
(6) UDP-N-acetyl-3-(1-carboxyvinyl)-D-glucosamine => UDP-N-acetylmuramate. UDP-N-acetylmuramate + NAD+ <=> UDP-N-acetyl-3-(1-carboxyvinyl)-D-glucosamine + NADH + H+ (R03191, EC 1.3.1.98). Catalysed by UDP-N-acetylmuramate dehydrogenase: Achl_2736. Alternatively: UDP-N-acetylmuramate + NADP+ <=> UDP-N-acetyl-3-(1-carboxyvinyl)-D-glucosamine + NADPH + H+ (R03192, EC 1.3.1.98). Catalysed by UDP-N-acetylmuramate dehydrogenase: Achl_2736.

Reaction sequence 2
(1) alpha-D-Glucose => alpha-D-Glucose 6-phosphate. ATP + alpha-D-Glucose <=> ADP + alpha-D-Glucose 6-phosphate (R01786, EC 2.7.1.2). Catalysed by glucokinase: Achl_1549, Achl_3392. Alternatively: Polyphosphate + alpha-D-Glucose <=> Polyphosphate + alpha-D-Glucose 6-phosphate (R02189, EC 2.7.1.63). Catalysed by polyphosphate glucokinase: Achl_1587, Achl_3604.
(2) alpha-D-Glucose 6-phosphate => D-Glucose 1-phosphate. D-Glucose 1-phosphate <=> alpha-D-Glucose 6-phosphate (R00959, EC 5.4.2.2). Catalysed by phosphoglucomutase: Achl_0267.
(3) D-Glucose 1-phosphate => UDP-glucose. UTP + D-Glucose 1-phosphate <=> Diphosphate + UDP-glucose (R00289, EC 2.7.7.9). Catalysed by UTP--glucose-1-phosphate uridylyltransferase: Achl_2571, Achl_2907, Achl_2953.

Reaction sequence 3
(1) D-Glucose 1-phosphate => dTDP-glucose. dTTP + D-Glucose 1-phosphate <=> Diphosphate + dTDP-glucose (R02328, EC 2.7.7.24). Catalysed by glucose-1-phosphate thymidylyltransferase: Achl_2410.
(2) dTDP-glucose => dTDP-4-oxo-6-deoxy-D-glucose. dTDP-glucose <=> dTDP-4-oxo-6-deoxy-D-glucose + H2O (R06513, EC 4.2.1.46). Catalysed by dTDP-glucose 4,6-dehydratase: Achl_2411.
(3) dTDP-4-oxo-6-deoxy-D-glucose <=> dTDP-4-dehydro-beta-L-rhamnose (R06514, EC 5.1.3.13). Catalysed by dTDP-4-dehydrorhamnose 3,5-epimerase/reductase: Achl_2412.
(4) dTDP-4-dehydro-beta-L-rhamnose => dTDP-L-rhamnose. dTDP-L-rhamnose + NADP+ <=> dTDP-4-dehydro-beta-L-rhamnose + NADPH + H+ (R02777, EC 1.1.1.133). Catalysed by dTDP-4-dehydrorhamnose 3,5-epimerase/reductase: Achl_2412.

Reaction sequence 4
(1) D-Fructose 6-phosphate <=> D-Mannose 6-phosphate. D-Mannose 6-phosphate <=> D-Fructose 6-phosphate (R00772, EC 5.3.1.8). Catalysed by mannose-6-phosphate isomerase: Achl_1257.
(2) D-Mannose 6-phosphate <=> D-Mannose 1-phosphate (R01818, EC 5.4.2.8). Catalysed by phosphomannomutase: Achl_0818, Achl_1307.
(3) D-Mannose 1-phosphate => GDP-mannose. GTP + D-Mannose 1-phosphate <=> Diphosphate + GDP-mannose (R00885, EC 2.7.7.13). Catalysed by mannose-1-phosphate guanylyltransferase: Achl_1205.

Reaction sequence 5
(1) alpha-D-Galactose => alpha-D-Galactose 1-phosphate. ATP + alpha-D-Galactose <=> ADP + alpha-D-Galactose 1-phosphate (R01092, EC 2.7.1.6). Catalysed by galactokinase: Achl_1233.
(2) alpha-D-Galactose 1-phosphate => UDP-alpha-D-galactose. UDP-glucose + alpha-D-Galactose 1-phosphate <=> D-Glucose 1-phosphate + UDP-alpha-D-galactose (R00955, EC 2.7.7.12). Catalysed by UDPglucose--hexose-1-phosphate uridylyltransferase: Achl_1234.

Reaction sequence 6
(1) UDP-glucose <=> UDP-alpha-D-galactose (R00291, EC 5.1.3.2). Catalysed by UDP-glucose 4-epimerase: Achl_0564, Achl_2530, Achl_2911.
(2) UDP-alpha-D-galactose <=> UDP-alpha-D-galactofuranose (R00505, EC 5.4.99.9). Catalysed by UDP-galactopyranose mutase: Achl_2424.

Reaction sequence 7 (genes listed for only part of it)
(1) Sedoheptulose 7-phosphate <=> D-glycero-beta-D-manno-Heptose 7-phosphate (R05645, EC 5.3.1.28). Catalysed by D-sedoheptulose 7-phosphate isomerase: Achl_0570.
(2) D-glycero-beta-D-manno-Heptose 7-phosphate => D-glycero-beta-D-manno-Heptose 1,7-bisphosphate. ATP + D-glycero-beta-D-manno-Heptose 7-phosphate <=> ADP + D-glycero-beta-D-manno-Heptose 1,7-bisphosphate (R05646, EC 2.7.1.167). Catalysed by D-beta-D-heptose 7-phosphate kinase / D-beta-D-heptose 1-phosphate adenosyltransferase: Achl_0571, Achl_0574.
(3) D-glycero-beta-D-manno-Heptose 1,7-bisphosphate => D-glycero-beta-D-manno-Heptose 1-phosphate. D-glycero-beta-D-manno-Heptose 1,7-bisphosphate + H2O <=> D-glycero-beta-D-manno-Heptose 1-phosphate + Orthophosphate (R05647, EC 3.1.3.82). Catalysed by D-glycero-D-manno-heptose 1,7-bisphosphate phosphatase: Achl_0566.
(4) D-glycero-beta-D-manno-Heptose 1-phosphate => ADP-D-glycero-beta-D-manno-heptose. ATP + D-glycero-beta-D-manno-Heptose 1-phosphate <=> Diphosphate + ADP-D-glycero-beta-D-manno-heptose (R05644, EC 2.7.7.70). Catalysed by D-beta-D-heptose 7-phosphate kinase / D-beta-D-heptose 1-phosphate adenosyltransferase: Achl_0571, Achl_0574.
(5) ADP-D-glycero-beta-D-manno-heptose => ADP-L-glycero-beta-D-manno-heptose. Reaction R05176. No gene is listed for this step.

Reaction sequence 8 (genes listed for only part of it)
(1) UDP-N-acetyl-alpha-D-glucosamine => UDP-N-acetyl-2-amino-2-deoxy-D-glucuronate. UDP-N-acetyl-alpha-D-glucosamine + 2 NAD+ + H2O <=> UDP-N-acetyl-2-amino-2-deoxy-D-glucuronate + 2 NADH + 2 H+ (R00421, EC 1.1.1.136). Catalysed by UDP-N-acetyl-D-glucosamine dehydrogenase: Achl_3559.
(2) UDP-N-acetyl-2-amino-2-deoxy-D-glucuronate => UDP-2-acetamido-2-deoxy-alpha-D-ribo-hex-3-uluronate. UDP-N-acetyl-2-amino-2-deoxy-D-glucuronate + NAD+ <=> UDP-2-acetamido-2-deoxy-alpha-D-ribo-hex-3-uluronate + NADH + H+ (R10140, EC 1.1.1.335). Catalysed by UDP-N-acetyl-2-amino-2-deoxyglucuronate dehydrogenase: Achl_0779.
(3) UDP-2-acetamido-2-deoxy-alpha-D-ribo-hex-3-uluronate => UDP-2-acetamido-3-amino-2,3-dideoxy-alpha-D-glucuronate. Reaction R10141. No gene is listed for this step.
(4) UDP-2-acetamido-3-amino-2,3-dideoxy-alpha-D-glucuronate => UDP-2,3-diacetamido-2,3-dideoxy-alpha-D-glucuronate. Acetyl-CoA + UDP-2-acetamido-3-amino-2,3-dideoxy-alpha-D-glucuronate <=> CoA + UDP-2,3-diacetamido-2,3-dideoxy-alpha-D-glucuronate (R10100, EC 2.3.1.201). Catalysed by UDP-2-acetamido-3-amino-2,3-dideoxy-glucuronate N-acetyltransferase: Achl_2425.
(5) UDP-2,3-diacetamido-2,3-dideoxy-alpha-D-glucuronate => UDP-2,3-diacetamido-2,3-dideoxy-alpha-D-mannuronate. Reaction R09600. No gene is listed for this step.

Reaction sequence 9 (genes listed for only part of it)
(1) Sedoheptulose 7-phosphate <=> D-glycero-alpha-D-manno-Heptose 7-phosphate (R09769, EC 5.3.1.28). Catalysed by D-sedoheptulose 7-phosphate isomerase: Achl_0570.
(2) D-glycero-alpha-D-manno-Heptose 7-phosphate => D-glycero-alpha-D-manno-Heptose 1,7-bisphosphate. Reaction R09770. No gene is listed for this step.
(3) D-glycero-alpha-D-manno-Heptose 1,7-bisphosphate => D-glycero-alpha-D-manno-Heptose 1-phosphate. D-glycero-alpha-D-manno-Heptose 1,7-bisphosphate + H2O <=> D-glycero-alpha-D-manno-Heptose 1-phosphate + Orthophosphate (R09771, EC 3.1.3.83). Catalysed by D-glycero-D-manno-heptose 1,7-bisphosphate phosphatase: Achl_0566.
(4) D-glycero-alpha-D-manno-Heptose 1-phosphate => GDP-D-glycero-alpha-D-manno-heptose. Reaction R09772. No gene is listed for this step.

Further reactions
- UDP-glucose => UDP-glucuronate. UDP-glucose + H2O + 2 NAD+ <=> UDP-glucuronate + 2 NADH + 2 H+ (R00286, EC 1.1.1.22). Catalysed by UDPglucose 6-dehydrogenase: Achl_1159.
- D-Glucose 1-phosphate => ADP-glucose. ATP + D-Glucose 1-phosphate <=> Diphosphate + ADP-glucose (R00948, EC 2.7.7.27). Catalysed by glucose-1-phosphate adenylyltransferase: Achl_1887.
- GDP-mannose => GDP-D-mannuronate. GDP-mannose + H2O + 2 NAD+ <=> GDP-D-mannuronate + 2 NADH + 2 H+ (R00880, EC 1.1.1.132). Catalysed by GDP-mannose 6-dehydrogenase: Achl_2940.
- alpha-D-Glucose 6-phosphate <=> D-Fructose 6-phosphate (R13199, EC 5.3.1.9). Catalysed by glucose-6-phosphate isomerase: Achl_1836.
- UDP-L-arabinose <=> UDP-L-arabinofuranose (R09009, EC 5.4.99.9). Catalysed by UDP-galactopyranose mutase: Achl_2424.
- D-Fructose => D-Fructose 6-phosphate. ATP + D-Fructose <=> ADP + D-Fructose 6-phosphate (R00760, EC 2.7.1.4). Catalysed by fructokinase: Achl_0198, Achl_1715, Achl_2896, Achl_4605, Achl_4616.

Name of this pathway: Biosynthesis of nucleotide sugars - Pseudarthrobacter chlorophenolicus
KEGG pathway ach01250
Class: Pathway map

Modules complete in this genome
- UDP-Glc biosynthesis, Glc => UDP-Glc (M00549)
- UDP-Gal biosynthesis, Gal => UDP-Gal (M00554)
- dTDP-L-Rha biosynthesis, Glc-1P => dTDP-L-Rha (M00793)
- UDP-GlcNAc biosynthesis, prokaryotes, Fru-6P => UDP-GlcNAc (M00909)
- UDP-MurNAc biosynthesis, Fru-6P => UDP-MurNAc (M00995)
- UDP-Galf biosynthesis, UDP-Glc => UDP-Galf (M01004)
- GDP-Man biosynthesis, Fru-6P => GDP-Man (M01000)
